One subsystem of Lactobacillus plantarum strain CIP104448 (Tjmoutinho/Lactobacillus), a genome-scale metabolic model of Lactiplantibacillus plantarum: 49 reactions and 40 genes.
The model file names no subsystems; reactions are grouped by the subsystem or pathway that their identifiers have in BiGG, VMH, KEGG or MetaCyc, so a group may be only a fragment of its pathway.

reaction | equation | compartment | EC | gene rule | PMID
ATP phosphohydrolase (protein-secreting) | H2O + ATP → ADP + Phosphate + H+ | cytosol | 3.6.1.15, 3.6.1.3, 3.6.1.5 | 1590_._145_._peg_._335 or 1590_._145_._peg_._593 | -
ATP:adenylylsulfate 3'-phosphotransferase | ATP + APS ⇌ ADP + 3-phosphoadenylylsulfate + H+ | cytosol | 2.7.1.25 | 1590_._145_._peg_._2930 | -
guanosine-3',5'-bis(diphosphate) 3'-diphosphohydrolase | H2O + Guanosine 3',5'-bis(diphosphate) → PPi + GDP | cytosol | 3.1.7.2 | 1590_._145_._peg_._1028 | -
ATP:AMP phosphotransferase | ATP + AMP + H+ ⇌ 2 ADP | cytosol | 2.7.4.3 | 1590_._145_._peg_._1438 | -
2'-Deoxyguanosine 5'-triphosphate:oxydized-thioredoxin 2'-oxidoreductase | GTP + trdrd → H2O + dGTP + trdox | cytosol | 1.17.4.2 | 1590_._145_._peg_._859 | -
ATP:dGDP phosphotransferase | ATP + dGDP ⇌ ADP + dGTP | cytosol | 2.7.4.6 | 1590_._145_._peg_._1679 | -
ATP:deoxyguanosine 5'-phosphotransferase | ATP + Deoxyguanosine ⇌ ADP + H+ + dGMP | cytosol | 2.7.1.113 | ((1590_._145_._peg_._1405 or 1590_._145_._peg_._3164) and (1590_._145_._peg_._1405 or 1590_._145_._peg_._3164)) or (1590_._145_._peg_._1405 or 1590_._145_._peg_._3164) | -
ATP:(d)GMP phosphotransferase | ATP + H+ + dGMP ⇌ ADP + dGDP | cytosol | 2.7.4.12, 2.7.4.8 | 1590_._145_._peg_._45 or 1590_._145_._peg_._45 | -
Adenosine ribohydrolase | H2O + Adenosine ⇌ D-Ribose + Adenine | cytosol | 3.2.2.1, 3.2.2.7, 3.2.2.8 | 1590_._145_._peg_._1960 | -
Xanthosine ribohydrolase | H2O + Xanthosine ⇌ D-Ribose + XAN | cytosol | 3.2.2.1, 3.2.2.8 | 1590_._145_._peg_._1960 | -
Inosine ribohydrolase | H2O + Inosine ⇌ D-Ribose + HYXN | cytosol | 3.2.2.1, 3.2.2.2, 3.2.2.8 | 1590_._145_._peg_._1960 | -
Guanosine ribohydrolase | H2O + Guanosine ⇌ D-Ribose + Guanine | cytosol | 3.2.2.1, 3.2.2.8 | 1590_._145_._peg_._1960 | -
GMP:diphosphate 5-phospho-alpha-D-ribosyltransferase | PRPP + Guanine → PPi + H+ + GMP | cytosol | 2.4.2.22, 2.4.2.7, 2.4.2.8 | 1590_._145_._peg_._1390 | -
inosine-5'-phosphate:NADP+ oxidoreductase (aminating) | NADPH + 2 H+ + GMP → NADP + NH3 + IMP | cytosol | 1.6.6.8, 1.7.1.7 | 1590_._145_._peg_._2076 | -
IMP:L-aspartate ligase (GDP-forming) | GTP + L-Aspartate + IMP → Phosphate + GDP + 2 H+ + Adenylosuccinate | cytosol | 6.3.4.4 | 1590_._145_._peg_._2075 | -
N6-(1,2-dicarboxyethyl)AMP AMP-lyase (fumarate-forming) | Adenylosuccinate ⇌ AMP + Fumarate | cytosol | 4.3.2.2 | 1590_._145_._peg_._2074 or 1590_._145_._peg_._2074 | -
1-(5'-Phosphoribosyl)-5-amino-4-(N-succinocarboxamide)-imidazole AMP-lyase | SAICAR ⇌ H+ + Fumarate + AICAR | cytosol | 4.3.2.2 | 1590_._145_._peg_._2074 or 1590_._145_._peg_._2074 | -
10-Formyltetrahydrofolate:5'-phosphoribosyl-5-amino-4-imidazolecarboxamide formyltransferase | 10-Formyltetrahydrofolate + AICAR ⇌ Tetrahydrofolate + FAICAR | cytosol | 2.1.2.3 | 1590_._145_._peg_._2596 and 1590_._145_._peg_._2596 | -
10-Formyltetrahydrofolate:5'-phosphoribosylglycinamide formyltransferase | 10-Formyltetrahydrofolate + GAR ⇌ H+ + Tetrahydrofolate + N-Formyl-GAR | cytosol | 2.1.2.2 | 1590_._145_._peg_._2595 or 1590_._145_._peg_._2595 | -
5'-Phosphoribosylformylglycinamide:L-glutamine amido-ligase (ADP-forming) | H2O + ATP + L-Glutamine + N-Formyl-GAR → ADP + Phosphate + L-Glutamate + H+ + 5'-Phosphoribosylformylglycinamidine | cytosol | 6.3.5.3 | 1590_._145_._peg_._2590 and 1590_._145_._peg_._2591 and 1590_._145_._peg_._2592 | -
2-(Formamido)-N1-(5-phosphoribosyl)acetamidine cyclo-ligase (ADP-forming) | ATP + 5'-Phosphoribosylformylglycinamidine ⇌ ADP + Phosphate + H+ + AIR | cytosol | 6.3.3.1 | 1590_._145_._peg_._2594 or 1590_._145_._peg_._2594 | -
IMP 1,2-hydrolase (decyclizing) | H2O + IMP ⇌ FAICAR | cytosol | 2.1.2.3, 3.5.4.10 | 1590_._145_._peg_._2596 and 1590_._145_._peg_._2596 | -
IMP:NAD+ oxidoreductase | H2O + NAD + IMP ⇌ NADH + H+ + XMP | cytosol | 1.1.1.205 | 1590_._145_._peg_._2017 | -
ATP:GMP phosphotransferase | ATP + H+ + GMP ⇌ ADP + GDP | cytosol | 2.7.4.8 | 1590_._145_._peg_._45 or 1590_._145_._peg_._45 | -
Guanine aminohydrolase | H2O + H+ + Guanine → NH3 + XAN | cytosol | 3.5.4.3 | 1590_._145_._peg_._511 | -
XMP:pyrophosphate phosphoribosyltransferase | PRPP + XAN → PPi + H+ + XMP | cytosol | 2.4.2.22, 2.4.2.8 | 1590_._145_._peg_._1390 or 1590_._145_._peg_._1294 | -
IMP:diphosphate phospho-D-ribosyltransferase | PRPP + HYXN → PPi + H+ + IMP | cytosol | 2.4.2.8 | 1590_._145_._peg_._1390 | -
Adenine aminohydrolase | H2O + H+ + Adenine → NH3 + HYXN | cytosol | 3.5.4.2 | 1590_._145_._peg_._1335 | -
AMP:diphosphate phospho-D-ribosyltransferase | PRPP + Adenine → PPi + AMP + H+ | cytosol | 2.4.2.7, 2.4.2.8 | 1590_._145_._peg_._1098 or 1590_._145_._peg_._3127 | -
5-phosphoribosylamine:diphosphate phospho-alpha-D-ribosyltransferase (glutamate-amidating) | H2O + L-Glutamine + PRPP → PPi + L-Glutamate + H+ + 5-Phosphoribosylamine | cytosol | 2.4.2.14 | 1590_._145_._peg_._2593 or 1590_._145_._peg_._81 | -
5-Phospho-D-ribosylamine:glycine ligase (ADP-forming) | ATP + Glycine + 5-Phosphoribosylamine → ADP + Phosphate + H+ + GAR | cytosol | 6.3.4.13 | 1590_._145_._peg_._2597 | -
ATP:GDP phosphotransferase | ATP + GDP ⇌ ADP + GTP | cytosol | 2.7.4.6 | 1590_._145_._peg_._1679 | -
1-(5-Phosphoribosyl)-5-amino-4-carboxyimidazole:L-aspartate ligase (ADP-forming) | ATP + L-Aspartate + 5'-Phosphoribosyl-4-carboxy-5-aminoimidazole → ADP + Phosphate + H+ + SAICAR | cytosol | 6.3.2.6 | 1590_._145_._peg_._2589 or 1590_._145_._peg_._2594 | -
ATP:IDP phosphotransferase | ATP + IDP ⇌ ADP + ITP | cytosol | 2.7.4.6 | 1590_._145_._peg_._1679 | -
ADPribose ribophosphohydrolase | H2O + ADPribose → AMP + 2 H+ + ribose-5-phosphate | cytosol | 3.6.1.-, 3.6.1.13, 3.6.1.21 | 1590_._145_._peg_._466 | -
ATP:deoxyadenosine 5'-phosphotransferase | ATP + Deoxyadenosine ⇌ ADP + H+ + dAMP | cytosol | 2.7.1.76 | (1590_._145_._peg_._1405 or 1590_._145_._peg_._3164) and (1590_._145_._peg_._1405 or 1590_._145_._peg_._3164) | -
ATP:dAMP phosphotransferase | ATP + H+ + dAMP ⇌ ADP + dADP | cytosol | 2.7.4.11, 2.7.4.3 | 1590_._145_._peg_._1438 | -
ATP:dADP phosphotransferase | ATP + dADP ⇌ ADP + dATP | cytosol | 2.7.4.6 | 1590_._145_._peg_._1679 | -
2'-Deoxyadenosine 5'-diphosphate:oxidized-thioredoxin 2'-oxidoreductase | ADP + trdrd → H2O + dADP + trdox | cytosol | 1.17.4.1 | 1590_._145_._peg_._1787 and 1590_._145_._peg_._1788 and 1590_._145_._peg_._2632 | -
ATP:GTP 3'-diphosphotransferase | ATP + GTP ⇌ AMP + 2 H+ + Guanosine 5'-triphosphate,3'-diphosphate | cytosol | 2.7.6.5 | 1590_._145_._peg_._1028 or (1590_._145_._peg_._1841 or 1590_._145_._peg_._433) | -
2',3'-Cyclic AMP 3'-nucleotidohydrolase | H2O + 2',3'-Cyclic AMP → H+ + 3'-AMP | cytosol | 3.1.4.16 | 1590_._145_._peg_._1511 | -
2',3'-Cyclic GMP 3'-nucleotidohydrolase | H2O + 2',3'-Cyclic GMP → H+ + Gp | cytosol | 3.1.4.16 | 1590_._145_._peg_._1511 | -
ATP:adenosine 5'-phosphotransferase | ATP + Adenosine ⇌ ADP + AMP + H+ | cytosol | 2.7.1.20, 2.7.1.74 | 1590_._145_._peg_._3040 | -
2'-Deoxyguanosine 5'-diphosphate:oxidized-thioredoxin 2'-oxidoreductase | GDP + trdrd → H2O + dGDP + trdox | cytosol | 1.17.4.1 | 1590_._145_._peg_._1787 and 1590_._145_._peg_._1788 and 1590_._145_._peg_._2632 | -
5-Hydroxyisourate amidohydrolase | H2O + 5-Hydroxyisourate → H+ + 5-Hydroxy-2-oxo-4-ureido-2,5-dihydro-1H-imidazole-5-carboxylate | cytosol | 3.5.2.17 | 1590_._145_._peg_._2609 | -
rxn04457 | 5-Hydroxy-2-oxo-4-ureido-2,5-dihydro-1H-imidazole-5-carboxylate → CO2 + (R)-Allantoin | cytosol | - | - | -
Deoxyadenosine aminohydrolase | H2O + H+ + Deoxyadenosine → NH3 + Deoxyinosine | cytosol | 3.5.4.4 | 1590_._145_._peg_._511 | -
Adenosine aminohydrolase | H2O + H+ + Adenosine → NH3 + Inosine | cytosol | 3.5.4.4 | 1590_._145_._peg_._511 | -
2'-Deoxyadenosine 5'-triphosphate:oxydized-thioredoxin 2'-oxidoreductase | ATP + trdrd → H2O + dATP + trdox | cytosol | 1.17.4.2 | 1590_._145_._peg_._859 | -

Genes: 1590_._145_._peg_._1390, 1590_._145_._peg_._335, 1590_._145_._peg_._593, 1590_._145_._peg_._2074, 1590_._145_._peg_._2930, 1590_._145_._peg_._1028, 1590_._145_._peg_._2076, 1590_._145_._peg_._1438, 1590_._145_._peg_._1335, 1590_._145_._peg_._859, 1590_._145_._peg_._1405, 1590_._145_._peg_._3164, 1590_._145_._peg_._1960, 1590_._145_._peg_._1098, 1590_._145_._peg_._3127, 1590_._145_._peg_._2593, 1590_._145_._peg_._81, 1590_._145_._peg_._1679, 1590_._145_._peg_._2075, 1590_._145_._peg_._45, 1590_._145_._peg_._2589, 1590_._145_._peg_._2594, 1590_._145_._peg_._1294, 1590_._145_._peg_._2596, 1590_._145_._peg_._466, 1590_._145_._peg_._2597, 1590_._145_._peg_._1787, 1590_._145_._peg_._1788, 1590_._145_._peg_._2632, 1590_._145_._peg_._1841, 1590_._145_._peg_._433, 1590_._145_._peg_._1511, 1590_._145_._peg_._2017, 1590_._145_._peg_._2590, 1590_._145_._peg_._2591, 1590_._145_._peg_._2592, 1590_._145_._peg_._3040, 1590_._145_._peg_._2609, 1590_._145_._peg_._511, 1590_._145_._peg_._2595

Subsystem: Purine metabolism